# Cardiolipin Biosynthesis CL(20:5(5Z,8Z,11Z,14Z,17Z)/14:0/20:2(11Z,14Z)/22:5(4Z,7Z,10Z,13Z,16Z)) (SMP0672986)

Organism: Rattus norvegicus
Category: Metabolite Pathway / Metabolic

## Summary
Cardiolipin (CL) is an important component of the inner mitochondrial membrane where it constitutes about 20% of the total lipid composition. It is essential for the optimal function of numerous enzymes that are involved in mitochondrial energy metabolism (Wikipedia). Cardiolipin biosynthesis occurs mainly in the mitochondria, but there also exists an alternative synthesis route for CDP-diacylglycerol that takes place in the endoplasmic reticulum. This second route may supplement this pathway. All membrane-localized enzymes are coloured dark green in the image. First, dihydroxyacetone phosphate (or glycerone phosphate) from glycolysis is used by the cytosolic enzyme glycerol-3-phosphate dehydrogenase [NAD(+)] to synthesize sn-glycerol 3-phosphate. Second, the mitochondrial outer membrane enzyme glycerol-3-phosphate acyltransferase esterifies an acyl-group to the sn-1 position of sn-glycerol 3-phosphate to form 1-acyl-sn-glycerol 3-phosphate (lysophosphatidic acid or LPA). Third, the enzyme 1-acyl-sn-glycerol-3-phosphate acyltransferase converts LPA into phosphatidic acid (PA or 1,2-diacyl-sn-glycerol 3-phosphate) by esterifying an acyl-group to the sn-2 position of the glycerol backbone. PA is then transferred to the inner mitochondrial membrane to continue cardiolipin synthesis. Fourth, magnesium-dependent phosphatidate cytidylyltransferase catalyzes the conversion of PA into CDP-diacylglycerol. Fifth, CDP-diacylglycerol--glycerol-3-phosphate 3-phosphatidyltransferase synthesizes phosphatidylglycerophosphate (PGP). Sixth, phosphatidylglycerophosphatase and protein-tyrosine phosphatase dephosphorylates PGP to form phosphatidylglycerol (PG). Last, cardiolipin synthase catalyzes the synthesis of cardiolipin by transferring a phosphatidyl group from a second CDP-diacylglycerol to PG. It requires a divalent metal cation cofactor.

## References
PMID 15057822, PMID 22673903, PMID 15489334, PMID 15632090